AGORA2 Streptococcus agalactiae FSL S3 170: Propanoate metabolism
Organism: Streptococcus agalactiae FSL S3 170
9 reactions and 17 genes.

reaction | equation | compartment | EC | gene rule | PMID
2HBO: 2-Hydroxybutyrate:NAD+ Oxidoreductase | 2-Hydroxybutyrate + NAD+ <-> 2-Oxobutanoate + H+ + NADH | cytosol | 1.1.1.27 | SAG0034_RS23065 or WP_000197054.1 or QOR44_RS04470 or SAG0034_RS16470 | -
OBTFL: 2-Oxobutanoate formate lyase | 2-Oxobutanoate + CoA -> Formate + Propanoyl-CoA | cytosol | 2.3.1.54 | SAG0034_RS17285 or SAG0034_RS21315 | -
PTA2: Phosphate acetyltransferase | phosphate + Propanoyl-CoA -> CoA + Propanoyl phosphate | cytosol | 2.3.1.8 | WP_032455489.1 or SAG0034_RS15125 | -
PPAKr: Propionate kinase | ADP + Propanoyl phosphate <-> ATP + Propionate | cytosol | 2.7.2.1 | WP_000047534.1 or SAG0034_RS22015 | -
PYRCT: S 2 Methyl 3 oxopropanoyl CoA pyruvate carboxyltransferase | (S)-methylmalonyl-CoA(5-) + Pyruvate <-> Oxaloacetate + Propanoyl-CoA | cytosol | - | WP_001016473.1 or SAG0034_RS21215 | -
MALCOAPYRCT: Malonyl CoA pyruvate carboxytransferase | Malonyl-CoA + Pyruvate <-> Acetyl-CoA + Oxaloacetate | cytosol | - | SAG0034_RS21215 or WP_001016473.1 | -
AACOAT: Acetoacetyl Coenzyme A:Acetate Coa-Transferase | Acetoacetate + ATP + CoA -> Acetoacetyl-CoA + AMP + Diphosphate | cytosol | 6.2.1.16 | unknown gene and (WP_000894041.1 or SAG0034_RS12985) | -
BFAPT: ATP:branched-chain-fatty-acid 1-phosphotransferase | ATP + H+ + Isobutyrate, 2-Methylpropanoate <-> 2-Methylpropanoyl phosphate + ADP | cytosol | - | WP_000869692.1 | -
MMSAD5: 3-Oxopropanoate:NADP+ oxidoreductase (decarboxylating, CoA-acetylating) | CoA + 3-oxopropanoate + NADP+ <-> H+ + Malonyl-CoA + NADPH | cytosol | - | SAG0034_RS21245 or WP_000542446.1 | -